N-glycan degradation in Salmonella enterica subsp enterica serovar Typhimurium str STm3
Subsystem of AGORA2 Salmonella enterica subsp enterica serovar Typhimurium str STm3, a genome-scale metabolic model of Salmonella enterica subsp enterica serovar Typhimurium str STm3, version 2.01. It holds 7 reactions and 8 genes.

1. alpha-L-fucoside fucohydrolase
   alpha-L-Fucoside + H2O <-> L-fucose + alcohol  (cytosol)
   Genes: WP_000024779.1

2. CMP-N-acetylneuraminate:alpha-N-acetylneuraminyl-2,3-beta-D-galactoside alpha-2,8-N-acetylneuraminyltransferase
   CMP-N-acetyl-beta-neuraminate(2-) + alpha-N-acetylneuraminosyl-(2->3)-beta-D-galactosyl-(1->4)-beta-D-glucosylceramide(1-) <-> CMP + GD3 + H+  (cytosol)
   Genes: B573_RS29540 or WP_000348074.1

3. CMP-N-acetylneuraminate:alpha-N-acetylneuraminyl-2,3-beta-D-galactoside alpha-2,8-N-acetylneuraminyltransferase
   alpha-N-Acetylneuraminyl-2,3-beta-D-galactosyl-R + CMP-N-acetyl-beta-neuraminate(2-) <-> alpha-N-Acetylneuraminyl-2,8-alpha-N-acetylneuraminyl-2,3-beta-D- galactosyl-R + CMP + H+  (cytosol)
   Genes: WP_000348074.1 or B573_RS29540

4. Acylneuraminyl hydrolase
   N-acetylneuraminate + GT1b <-> GQ1 + H2O  (cytosol)
   Genes: B573_RS41160 or WP_000871560.1

5. Acylneuraminyl hydrolase
   N-acetylneuraminate + D-galactosyl-N-acylsphingosine + H+ <-> N-Acetylneuraminyl-Galactosylceramide + H2O  (cytosol)
   Genes: WP_000871560.1 or B573_RS41160

6. Dolichyl-beta-D-mannosyl-phosphate dolichylphosphohydrolase
   Dolichyl phosphate D-mannose, human liver homolog + 10 H2O <-> dolichyl phosphate(2-) + 10 H+ + 10 D-Mannose  (cytosol)
   Genes: WP_000595626.1

7. UDP-alpha-D-galactose:D-galactosyl-(1->4)-beta-D-glucosyl-R 3-beta-galactosyltransferase
   D-Galactosyl-1,4-beta-D-glucosyl-R + UDP-D-galactose(2-) <-> D-Galactosyl-1,3-beta-D-galactosyl-1,4-beta-D-glucosyl-R + H+ + UDP  (cytosol)
   Genes: B573_RS32145 or WP_000741212.1